bin_017 (David-Lee86/min-com-choc): 5'-deoxyadenosine degradation I
Organism: an organism or community that the file does not name
3 reactions and 2 genes.

reaction | equation | compartment | EC | gene rule | PMID
RXN-14304 | 5'-deoxyadenosine + phosphate -> 5-deoxy-α-D-ribose 1-phosphate + adenine | cytosol | - | bin_017_contig6_268996_269886_- | -
RXN-21315 | 5-deoxy-α-D-ribose 1-phosphate <-> 5-deoxy-D-ribulose 1-phosphate | cytosol | - | bin_017_contig6_574883_576040_+ | -
RXN-21316 | 5-deoxy-D-ribulose 1-phosphate <-> glycerone phosphate + acetaldehyde | cytosol | - | - | -

Genes: bin_017_contig6_574883_576040_+, bin_017_contig6_268996_269886_-